# Ribosome biogenesis in eukaryotes - Coxiella endosymbiont of Amblyomma americanum
KEGG pathway cea03008
Organism: Coxiella endosymbiont of Amblyomma americanum (Prokaryotes > Bacteria > other Gammaproteobacteria > Coxiella)
The steps and any description are KEGG's general ones. This genome's genes are matched to them by orthology.
Class: Genetic Information Processing > Translation

Ribosomes are the cellular factories responsible for making proteins. In eukaryotes, ribosome biogenesis involves the production and correct assembly of four rRNAs and about 80 ribosomal proteins. It requires hundreds of factors not present in the mature particle. In the absence of these proteins, ribosome biogenesis is stalled and cell growth is terminated even under optimal growth conditions. The primary pre-rRNA transcript is assembled into the 90S pre-ribosome, which contains both 40S and 60S assembly factors. Within this complex, the pre-rRNA is cleaved. pre-60S ribosomes are subjected to several sequential processing steps in the nucleoplasm involving numerous assembly intermediates before it is exported to the cytoplasm and matured into the 60S ribosomal subunit. The pre-40S ribosome is matured to the small ribosomal subunit in the cytoplasm by cleavage.

Genes:
- rnc (Z664_00595): ribonuclease III [K03685; EC 3.1.26.3]
- Z664_02780: oligoribonuclease [K13288; EC 3.1.-.-]
